# RNA polymerase - Enterobacter sp. 638
KEGG pathway ent03020
Organism: Enterobacter sp. 638 (Prokaryotes > Bacteria > Enterobacteria > Enterobacter)
Derived from the reference map by orthology, which does not show that the pathway is active here.
Class: Genetic Information Processing > Transcription

## Genes
- Ent638_0197: DNA-directed RNA polymerase subunit beta [K03043; EC 2.7.7.6]
- Ent638_0198: DNA-directed RNA polymerase subunit beta' [K03046; EC 2.7.7.6]
- Ent638_3726: DNA-directed RNA polymerase subunit alpha [K03040; EC 2.7.7.6]
- Ent638_0090: DNA-directed RNA polymerase subunit omega [K03060; EC 2.7.7.6]
